One subsystem of GCF_001423465 (apachecolab/GEM-Generation-Pipeline), a genome-scale metabolic model of an organism or community that the file does not name: 13 reactions and 12 genes.
The model file names no subsystems; reactions are grouped by the subsystem or pathway that their identifiers have in BiGG, VMH, KEGG or MetaCyc, so a group may be only a fragment of its pathway.

1. N formimino L glutamate inimohydrolase
   N-Formimidoyl-L-glutamate + H2O + H+ -> N-Formyl-L-glutamate + Ammonium  (cytosol)
   Genes: WP_056844831.1

2. N Formyl L glutamate amidohydrolase
   N-Formyl-L-glutamate + H2O -> Formate + L-Glutamate + H+  (cytosol)
   Genes: WP_056844830.1

3. Histidinol-phosphate transaminase, EC 2.6.1.9
   L-Glutamate + 3-(Imidazol-4-yl)-2-oxopropyl phosphate -> 2-Oxoglutarate + L-Histidinol phosphate  (cytosol)
   Genes: WP_056845028.1

4. Histidinol-phosphatase, EC 3.1.3.15
   H2O + L-Histidinol phosphate -> L-Histidinol + Phosphate  (cytosol)
   Genes: WP_056844852.1

5. Histidinol dehydrogenase, cytosol, EC 1.1.1.23
   H2O + L-Histidinol + 2 NAD+ -> 3 H+ + L-Histidine + 2 NADH  (cytosol)
   Genes: WP_056845027.1

6. Histidinol dehydrogenase, EC 1.1.1.23
   H2O + L-Histidinol + 2 NAD+ -> 3 H+ + L-Histidine + 2 NADH  (cytosol)
   Genes: WP_056845027.1

7. Phosphoribosylpyrophosphate synthetase, EC 2.7.6.1
   ATP + Alpha-D-Ribose 5-phosphate <-> AMP + H+ + 5-Phospho-alpha-D-ribose 1-diphosphate  (cytosol)
   Genes: WP_043192909.1

8. ATP phosphoribosyltransferase, EC 2.4.2.17
   ATP + 5-Phospho-alpha-D-ribose 1-diphosphate -> Diphosphate + 1-(5-Phosphoribosyl)-ATP  (cytosol)
   Genes: WP_043186752.1 and WP_049862033.1

9. Phosphoribosyl-ATP pyrophosphatase, EC 3.6.1.31
   H2O + 1-(5-Phosphoribosyl)-ATP -> H+ + Diphosphate + 1-(5-Phosphoribosyl)-AMP  (cytosol)
   Genes: WP_049861754.1

10. Phosphoribosyl-AMP cyclohydrolase, EC 3.5.4.19
   H2O + 1-(5-Phosphoribosyl)-AMP -> 1-(5-Phosphoribosyl)-5-[(5-phosphoribosylamino)methylideneamino]imidazole-4-carboxamide  (cytosol)

11. 1-(5-phosphoribosyl)-5-[(5-phosphoribosylamino)methylideneamino)imidazole-4-carboxamide isomerase, EC 5.3.1.16
   1-(5-Phosphoribosyl)-5-[(5-phosphoribosylamino)methylideneamino]imidazole-4-carboxamide <-> 5-[(5-phospho-1-deoxyribulos-1-ylamino)methylideneamino]-1-(5-phosphoribosyl)imidazole-4-carboxamide  (cytosol)

12. Imidazole-glycerol-3-phosphate synthase, EC 2.4.2.-, 4.1.3.-
   L-Glutamine + 5-[(5-phospho-1-deoxyribulos-1-ylamino)methylideneamino]-1-(5-phosphoribosyl)imidazole-4-carboxamide -> 5-Amino-1-(5-Phospho-D-ribosyl)imidazole-4-carboxamide + D-erythro-1-(Imidazol-4-yl)glycerol 3-phosphate + L-Glutamate + H+  (cytosol)
   Genes: WP_043191638.1 and WP_049861647.1

13. Imidazoleglycerol-phosphate dehydratase, EC 4.2.1.19
   D-erythro-1-(Imidazol-4-yl)glycerol 3-phosphate -> H2O + 3-(Imidazol-4-yl)-2-oxopropyl phosphate  (cytosol)
   Genes: WP_043191647.1

Subsystem: Histidine metabolism